AGORA2 Escherichia coli KTE154: Vitamin B2 metabolism
Organism: Escherichia coli KTE154
15 reactions and 19 genes.

reaction | equation | compartment | EC | gene rule | PMID
DB4PS: 3,4-Dihydroxy-2-butanone-4-phosphate synthase | D-ribulose 5-phosphate(2-) -> 3,4-dihydroxy-2-butanone 4-phosphate + Formate + H+ | cytosol | 4.1.99.12 | 1182728.3.1088_6.peg | -
RBFSa: riboflavin synthase | 4-(1-D-Ribitylamino)-5-aminouracil + 3,4-dihydroxy-2-butanone 4-phosphate -> 6,7-Dimethyl-8-(1-D-ribityl)lumazine + 2 H2O + phosphate | cytosol | 2.5.1.9 | 1182728.3.3079_8.peg | -
RBFSb: riboflavin synthase | 2 6,7-Dimethyl-8-(1-D-ribityl)lumazine -> 4-(1-D-Ribitylamino)-5-aminouracil + Riboflavin | cytosol | 2.5.1.9 | 1182728.3.4366_10.peg | -
RBF5PT: CTP:riboflavin 5-phosphotransferase | CTP + Riboflavin <-> CDP + FMN + H+ | cytosol | - | WP_001300387.1 | -
FMNAT: FMN Adenylyltransferase | ATP + FMN + H+ -> FAD + Diphosphate | cytosol | 2.7.7.2 | 1182728.3.2634_19_17.peg | -
FMNRx: FMN reductase | FMN + H+ + NADH -> Reduced FMN + NAD+ | cytosol | 1.5.1.29 | WP_001028095.1 or A317_RS18110 | -
RBFK: Riboflavin Kinase | ATP + Riboflavin -> ADP + FMN + H+ | cytosol | 2.7.1.26 | 1182728.3.2634_19_17.peg | -
DHPPDA2: diaminohydroxyphosphoribosylaminopryrimidine deaminase (25drapp) | 2,5-Diamino-6-(ribosylamino)-4-(3H)-pyrimidinone 5-phosphate + H2O + H+ -> 5-Amino-6-(5-phosphoribosylamino)uracil + Ammonium | cytosol | 3.5.4.26 | 1182728.3.3078_2_5.peg | -
APRAUR: 5-amino-6-(5-phosphoribosylamino)uracil reductase | 5-Amino-6-(5-phosphoribosylamino)uracil + H+ + NADPH -> 5-Amino-6-(5-phosphoribitylamino)uracil + NADP+ | cytosol | 1.1.1.193 | 1182728.3.3078_2_5.peg | -
PMDPHT: pyrimidine phosphatase | 5-Amino-6-(5-phosphoribitylamino)uracil + H2O -> 4-(1-D-Ribitylamino)-5-aminouracil + phosphate | cytosol | 3.1.3.- | WP_001336489.1 | -
FERO: Ferroxidase | 4 Fe2+ + 4 H+ + O2 -> 4 Fe3+ + 2 H2O | cytosol | 1.16.3.1 | A317_RS17470 | -
GTPCII: GTP cyclohydrolase II | GTP + 3 H2O -> 2,5-Diamino-6-hydroxy-4-(5-phosphoribosylamino)-pyrimidine + Formate + 2 H+ + Diphosphate | cytosol | 3.5.4.25 | 1182728.3.3956.peg | -
DHPPDA: diaminohydroxyphosphoribosylaminopyrimidine deaminase | 2,5-Diamino-6-hydroxy-4-(5-phosphoribosylamino)-pyrimidine + H2O + H+ -> 5-Amino-6-(5-phosphoribosylamino)uracil + Ammonium | cytosol | 3.5.4.26 | (A317_RS15560 and A317_RS15560) or (WP_001336279.1 or A317_RS04650) | -
GTPDPK: GTP diphosphokinase | ATP + GTP -> AMP + Guanosine 3-diphosphate 5-triphosphate + H+ | cytosol | 2.7.6.5 | A317_RS04055 or A317_RS08785 or WP_000226815.1 | -
NTD5_a: 5-Nucleotidase (dTMP) | H2O + NMN -> phosphate + N-Ribosylnicotinamide | cytosol | 3.1.3.35, 3.1.3.5, 3.1.3.89 | A317_RS15895 or A317_RS11110 | -